Cardiolipin Biosynthesis CL(18:0/18:1(11Z)/18:1(11Z)/18:1(11Z)) (SMP0093583, PW094604)

Organism: Rattus norvegicus
Category: Metabolic

Description
Cardiolipin (CL) is an important component of the inner mitochondrial membrane where it constitutes about 20% of the total lipid composition. It is essential for the optimal function of numerous enzymes that are involved in mitochondrial energy metabolism (Wikipedia). Cardiolipin biosynthesis occurs mainly in the mitochondria, but there also exists an alternative synthesis route for CDP-diacylglycerol that takes place in the endoplasmic reticulum. This second route may supplement this pathway. All membrane-localized enzymes are coloured dark green in the image. First, dihydroxyacetone phosphate (or glycerone phosphate) from glycolysis is used by the cytosolic enzyme glycerol-3-phosphate dehydrogenase [NAD(+)] to synthesize sn-glycerol 3-phosphate. Second, the mitochondrial outer membrane enzyme glycerol-3-phosphate acyltransferase esterifies an acyl-group to the sn-1 position of sn-glycerol 3-phosphate to form 1-acyl-sn-glycerol 3-phosphate (lysophosphatidic acid or LPA). Third, the enzyme 1-acyl-sn-glycerol-3-phosphate acyltransferase converts LPA into phosphatidic acid (PA or 1,2-diacyl-sn-glycerol 3-phosphate) by esterifying an acyl-group to the sn-2 position of the glycerol backbone. PA is then transferred to the inner mitochondrial membrane to continue cardiolipin synthesis. Fourth, magnesium-dependent phosphatidate cytidylyltransferase catalyzes the conversion of PA into CDP-diacylglycerol. Fifth, CDP-diacylglycerol--glycerol-3-phosphate 3-phosphatidyltransferase synthesizes phosphatidylglycerophosphate (PGP). Sixth, phosphatidylglycerophosphatase and protein-tyrosine phosphatase dephosphorylates PGP to form phosphatidylglycerol (PG). Last, cardiolipin synthase catalyzes the synthesis of cardiolipin by transferring a phosphatidyl group from a second CDP-diacylglycerol to PG. It requires a divalent metal cation cofactor.

Steps
1. NADH + Dihydroxyacetone phosphate + Hydrogen Ion => NAD + Glycerol 3-phosphate; catalyst: Glycerol-3-phosphate dehydrogenase [NAD(+)], cytoplasmic (Gpd1l)
2. Stearoyl-CoA + Glycerol 3-phosphate => Coenzyme A + LPA(18:0/0:0); catalyst: Glycerol-3-phosphate acyltransferase 2, mitochondrial (Gpat2)
3. LPA(18:0/0:0) + cis-Vaccenoyl-CoA => Coenzyme A + PA(18:0/18:1(11Z)); catalyst: 1-acylglycerol-3-phosphate O-acyltransferase 1
4. Transport: PA(18:0/18:1(11Z)) [Mitochondrial Outer Membrane] => PA(18:0/18:1(11Z)) [Mitochondrial Inner Membrane]
5. Cytidine triphosphate + PA(18:0/18:1(11Z)) => CDP-DG(18:0/18:1(11Z)) + Pyrophosphate; catalyst: Phosphatidate cytidylyltransferase (Cds2); EC 2.7.7.41
6. CDP-DG(18:0/18:1(11Z)) + Glycerol 3-phosphate => Cytidine monophosphate + PGP(18:0/18:1(11Z)); catalyst: CDP-diacylglycerol--glycerol-3-phosphate 3-phosphatidyltransferase (Pgs1); EC 2.7.8.5
7. Water + PGP(18:0/18:1(11Z)) => PG(18:0/18:1(11Z)) + Phosphate; catalyst: Phosphatidylglycerophosphatase and protein-tyrosine phosphatase 1 (Ptpmt1)
8. PG(18:0/18:1(11Z)) + CDP-DG(18:1(11Z)/18:1(11Z)) => Cytidine monophosphate + CL(18:0/18:1(11Z)/18:1(11Z)/18:1(11Z)); catalyst: Cardiolipin synthase (CMP-forming) (Crls1)

Linked pathways
Glycolysis via Dihydroxyacetone phosphate

Proteins
Phosphatidate cytidylyltransferase (Cds2, G3V8W2); Phosphatidylglycerophosphatase and protein-tyrosine phosphatase 1 (Ptpmt1, G3V7B6); CDP-diacylglycerol--glycerol-3-phosphate 3-phosphatidyltransferase (Pgs1, D4A5W8); Cardiolipin synthase (CMP-forming) (Crls1, Q5U2V5); Glycerol-3-phosphate dehydrogenase [NAD(+)] (Gpd1l, D3ZAP9); Glycerol-3-phosphate acyltransferase 2, mitochondrial (Gpat2, D3ZI76); 1-acylglycerol-3-phosphate O-acyltransferase 1

Metabolites
CDP-DG(18:0/18:1(11Z)); CDP-DG(18:1(11Z)/18:1(11Z)); CL(18:0/18:1(11Z)/18:1(11Z)/18:1(11Z)); Coenzyme A; Cytidine monophosphate; Cytidine triphosphate; Dihydroxyacetone phosphate; Glycerol 3-phosphate; Hydrogen Ion; LPA(18:0/0:0); NAD; NADH; PA(18:0/18:1(11Z)); PG(18:0/18:1(11Z)); PGP(18:0/18:1(11Z)); Phosphate; Pyrophosphate; Stearoyl-CoA; Water; cis-Vaccenoyl-CoA